D-galactose detoxification in an organism or community that the file does not name
Subsystem of filtered-Reactions.tbl (DriesClose/Validation-PaRMMoSaHN), a genome-scale metabolic model of an organism or community that the file does not name. It holds 3 reactions and 1 gene.

- UDP-glucose ⇌ UDP-galactose in the cytosol. UDPglucose 4-epimerase (EC 5.1.3.2), encoded by NOEMGP_01170.
- UDP-N-acetylglucosamine ⇌ UDP-N-acetyl-D-galactosamine in the cytosol. UDP-N-acetyl-D-glucosamine 4-epimerase (EC 5.1.3.7), encoded by NOEMGP_01170.
- dTDPglucose ⇌ dTDP-galactose in the cytosol. dTDPglucose 4-epimerase (EC 5.1.3.2), encoded by NOEMGP_01170.